One subsystem of Path2Models BMID000000141244, a genome-scale metabolic model of Salmonella enterica subsp. enterica serovar Typhimurium str. 798: 6 reactions and 6 genes.
The model assigns no subsystems; reactions are grouped by the KEGG pathway of their KEGG reaction, so a group may be only a fragment of its pathway. Arrows are two-way because the pipeline did not curate directions.

reaction | equation | compartment | EC | gene rule | PMID
(S)-3-Hydroxybutanoyl-CoA:NAD+ oxidoreductase | H(+) + NADH(2-) + acetoacetyl-CoA(4-) <=> (S)-3-hydroxybutanoyl-CoA(4-) + NAD(+) | intracellular | 1.1.1.157, 1.1.1.211, 1.1.1.35 | UMN798_2576 or UMN798_4321 | -
(S)-3-Hydroxybutanoyl-CoA hydro-lyase | H2O + crotonoyl-CoA(4-) <=> (S)-3-hydroxybutanoyl-CoA(4-) | intracellular | 4.2.1.-, 4.2.1.116, 4.2.1.17, 4.2.1.55 | UMN798_2576 or UMN798_4321 | -
Butanoyl-CoA:(acceptor) 2,3-oxidoreductase | H(+) + NADH(2-) + crotonoyl-CoA(4-) <=> butanoyl-CoA + NAD(+) | intracellular | 1.3.1.44, 1.3.8.1, 1.3.99.2 | UMN798_0339 | -
Acetyl-CoA:acetyl-CoA C-acetyltransferase | CoA + acetoacetyl-CoA(4-) <=> 2 acetyl-CoA(4-) | intracellular | 2.3.1.16, 2.3.1.9 | UMN798_3282 | -
2-Oxoadipate:lipoamde 2-oxidoreductase(decarboxylating and acceptor-succinylating) | 2 H(+) + 2-oxoadipate(2-) + Enzyme N6-(lipoyl)lysine <=> CO(2) + [Dihydrolipoyllysine-residue succinyltransferase] S-glutaryldihydrolipoyllysine | intracellular | 1.2.4.2 | UMN798_0795 | -
Glutaryl-CoA:dihydrolipoamide S-succinyltransferase | dihydrolipoylprotein + glutaryl-CoA(5-) <=> CoA + [Dihydrolipoyllysine-residue succinyltransferase] S-glutaryldihydrolipoyllysine | intracellular | 2.3.1.61 | UMN798_0796 | -

Genes: UMN798_2576, UMN798_4321, UMN798_3282, UMN798_0795, UMN798_0796, UMN798_0339

Subsystem: Lysine degradation